GCA_900537995.1 (dienerlab/2026_strain_course): isopropanol biosynthesis (engineered)
Organism: an organism or community that the file does not name
22 reactions and 2 genes.

1. Succinyl-CoA:acetyl-CoA C-acyltransferase (rxn00598_c0), EC 2.3.1.16, 2.3.1.9
   CoA + 3-Oxoadipyl-CoA → Acetyl-CoA + Succinyl-CoA  (cytosol)
   Genes: LR027880_1_613

2. Acetyl-CoA:acetyl-CoA C-acetyltransferase (rxn00178_c0), EC 2.3.1.16, 2.3.1.9
   2 Acetyl-CoA ⇌ CoA + Acetoacetyl-CoA  (cytosol)
   Genes: LR027880_1_613

3. acetyl-CoA:propanoyl-CoA 2-C-acetyltransferase (rxn00676_c0), EC 2.3.1.16, 2.3.1.9
   Acetyl-CoA + Propionyl-CoA ⇌ CoA + 2-Methylacetoacetyl-CoA  (cytosol)
   Genes: LR027880_1_613

4. butanoyl-CoA:acetyl-CoA C-butanoyltransferase (rxn00874_c0), EC 2.3.1.16, 2.3.1.9
   Acetyl-CoA + Butyryl-CoA ⇌ CoA + 3-Oxohexanoyl-CoA  (cytosol)
   Genes: LR027880_1_613

5. Octanoyl-CoA:acetyl-CoA C-acyltransferase (rxn02680_c0), EC 2.3.1.16, 2.3.1.9
   Acetyl-CoA + Octanoyl-CoA ⇌ CoA + 3-Oxodecanoyl-CoA  (cytosol)
   Genes: LR027880_1_613

6. myristoyl-CoA:acetylCoA C-myristoyltransferase (rxn02804_c0), EC 2.3.1.16, 2.3.1.9
   Acetyl-CoA + Myristoyl-CoA ⇌ CoA + 3-Oxopalmitoyl-CoA  (cytosol)
   Genes: LR027880_1_613

7. Decanoyl-CoA:acetyl-CoA C-acyltransferase (rxn03243_c0), EC 2.3.1.16, 2.3.1.9
   Acetyl-CoA + Decanoyl-CoA ⇌ CoA + 3-Oxododecanoyl-CoA  (cytosol)
   Genes: LR027880_1_613

8. Hexanoyl-CoA:acetyl-CoA C-acyltransferase (rxn03248_c0), EC 2.3.1.16, 2.3.1.9
   Acetyl-CoA + Hexanoyl-CoA ⇌ CoA + 3-Oxooctanoyl-CoA  (cytosol)
   Genes: LR027880_1_613

9. rxn03796 (rxn03796_c0), EC 2.3.1.16, 2.3.1.9
   CoA + Benzoyl acetyl-CoA ⇌ H+ + Acetyl-CoA + Benzoyl-CoA  (cytosol)
   Genes: LR027880_1_613

10. Acyl-CoA:acetyl-CoA C-acyltransferase (rxn05831_c0), EC 2.3.1.16, 2.3.1.9
   Acetyl-CoA + Acyl-CoA ⇌ CoA + 3-Oxoacyl-CoA  (cytosol)
   Genes: LR027880_1_613

11. pyruvate ferredoxin oxidoreductase (rxn05938_c0), EC 1.2.7.1
   H+ + CO2 + Acetyl-CoA + 2 Reducedferredoxin ⇌ Pyruvate + CoA + 2 Oxidizedferredoxin  (cytosol)

12. Lauroyl-CoA:acetyl-CoA C-acyltransferase (rxn06510_c0), EC 2.3.1.16, 2.3.1.9
   Acetyl-CoA + Lauroyl-CoA ⇌ CoA + 3-Oxotetradecanoyl-CoA  (cytosol)
   Genes: LR027880_1_613

13. rxn07681 (rxn07681_c0), EC 2.3.1.16, 2.3.1.9
   Acetyl-CoA + OPC6-CoA ⇌ CoA + 3-Oxo-OPC8-CoA  (cytosol)
   Genes: LR027880_1_613

14. rxn07685 (rxn07685_c0), EC 2.3.1.16, 2.3.1.9
   Acetyl-CoA + OPC4-CoA ⇌ CoA + 3-Oxo-OPC6-CoA  (cytosol)
   Genes: LR027880_1_613

15. rxn07689 (rxn07689_c0), EC 2.3.1.16, 2.3.1.9
   Acetyl-CoA + (+)-7-Isojasmonic acid CoA ⇌ CoA + 3-Oxo-OPC4-CoA  (cytosol)
   Genes: LR027880_1_613

16. rxn07727 (rxn07727_c0), EC 2.3.1.16, 2.3.1.9
   Acetyl-CoA + (4Z,7Z,10Z,13Z,16Z,19Z)-Docosahexaenoyl-CoA ⇌ CoA + (6Z,9Z,12Z,15Z,18Z,21Z)-3-Oxotetracosahexa-6,9,12,15,18,21-enoyl-CoA  (cytosol)
   Genes: LR027880_1_613

17. rxn07743 (rxn07743_c0), EC 2.3.1.16, 2.3.1.9
   Acetyl-CoA + (4Z,7Z,10Z,13Z,16Z)-Docosapentaenoyl-CoA ⇌ CoA + (6Z,9Z,12Z,15Z,18Z)-3-Oxotetracosapenta-6,9,12,15,18-enoyl-CoA  (cytosol)
   Genes: LR027880_1_613

18. 7-methyl-3-oxo-6-octenoyl-CoA:acetyl-CoA C-acyltransferase (rxn07880_c0), EC 2.3.1.16, 2.3.1.9
   CoA + 7-Methyl-3-oxo-6-octenoyl-CoA ⇌ Acetyl-CoA + 5-Methylhex-4-enoyl-CoA  (cytosol)
   Genes: LR027880_1_613

19. 3-methylcrotonyl-CoA:acetyl-CoA C-acyltransferase (rxn07884_c0), EC 2.3.1.16, 2.3.1.9
   CoA + 5-Methyl-3-oxo-4-hexenoyl-CoA ⇌ H+ + Acetyl-CoA + Dimethylacryloyl-CoA  (cytosol)
   Genes: LR027880_1_613

20. Propan-2-ol:NADP+ oxidoreductase (rxn01130_c0), EC 1.1.1.80
   H+ + NADPH + Acetone ⇌ NADP + 2-Propanol  (cytosol)
   Genes: LR027880_1_784

21. acetyl-CoA C-acyltransferase, putative / 3-ketoacyl-CoA thiolase, putative (rxn03288_c0), EC 2.3.1.16, 2.3.1.9
   CoA + 3alpha,7alpha-Dihydroxy-5beta-24-oxocholestanoyl-CoA → Propionyl-CoA + Chenodeoxyglycocholoyl-CoA  (cytosol)
   Genes: LR027880_1_613

22. 3-ketoacyl-CoA thiolase (rxn08767_c0), EC 2.3.1.16, 2.3.1.9
   CoA + 3-Oxostearoyl-CoA → H+ + Acetyl-CoA + Palmitoyl-CoA  (cytosol)
   Genes: LR027880_1_613

Genes: LR027880_1_613, LR027880_1_784